Glycolysis / Gluconeogenesis - Bacillus thuringiensis HD-789
KEGG pathway btn00010
Organism: Bacillus thuringiensis HD-789 (Prokaryotes > Bacteria > Bacilli > Bacillus)
The steps and any description are KEGG's general ones. This genome's genes are matched to them by orthology.
Class: Metabolism > Carbohydrate metabolism

Glycolysis is the process of converting glucose into pyruvate and generating small amounts of ATP (energy) and NADH (reducing power). It is a central pathway that produces important precursor metabolites: six-carbon compounds of glucose-6P and fructose-6P and three-carbon compounds of glycerone-P, glyceraldehyde-3P, glycerate-3P, phosphoenolpyruvate, and pyruvate. Acetyl-CoA, another important precursor metabolite, is produced by oxidative decarboxylation of pyruvate. When the enzyme genes of this pathway are examined in completely sequenced genomes, the reaction steps of three-carbon compounds from glycerone-P to pyruvate form a conserved core module, which is found in almost all organisms and which sometimes contains operon structures in bacterial genomes. Gluconeogenesis is a synthesis pathway of glucose from noncarbohydrate precursors. It is essentially a reversal of glycolysis with minor variations of alternative paths.

[Glycolysis (Embden-Meyerhof pathway), glucose => pyruvate (module M00001, complete in this genome)]
1) alpha-D-Glucose => alpha-D-Glucose 6-phosphate. ATP + alpha-D-Glucose <=> ADP + alpha-D-Glucose 6-phosphate (R01786, EC 2.7.1.2). Catalysed by glucokinase: BTF1_19690.
2) alpha-D-Glucose 6-phosphate <=> D-Fructose 6-phosphate (R13199, EC 5.3.1.9). Catalysed by glucose-6-phosphate isomerase: pgi (BTF1_23020).
3) D-Fructose 6-phosphate => D-Fructose 1,6-bisphosphate. ATP + D-Fructose 6-phosphate <=> ADP + D-Fructose 1,6-bisphosphate (R00756, EC 2.7.1.11). Catalysed by 6-phosphofructokinase 1: BTF1_21540.
4) D-Fructose 1,6-bisphosphate <=> Glycerone phosphate + D-Glyceraldehyde 3-phosphate (R01068, EC 4.1.2.13). Catalysed by fructose-bisphosphate aldolase, class II: BTF1_25080.
5) Glycerone phosphate <=> D-Glyceraldehyde 3-phosphate. D-Glyceraldehyde 3-phosphate <=> Glycerone phosphate (R01015, EC 5.3.1.1). Catalysed by triosephosphate isomerase (TIM): tpiA (BTF1_24070).
6) D-Glyceraldehyde 3-phosphate <=> 3-Phospho-D-glyceroyl phosphate. D-Glyceraldehyde 3-phosphate + Orthophosphate + NAD+ <=> 3-Phospho-D-glyceroyl phosphate + NADH + H+ (R01061, EC 1.2.1.12, 1.2.1.59). Catalysed by glyceraldehyde 3-phosphate dehydrogenase (phosphorylating): BTF1_24080; glyceraldehyde-3-phosphate dehydrogenase (NAD(P)+) (phosphorylating): BTF1_21455. Alternatively: D-Glyceraldehyde 3-phosphate + Orthophosphate + NADP+ <=> 3-Phospho-D-glyceroyl phosphate + NADPH + H+ (R01063, EC 1.2.1.59). Catalysed by glyceraldehyde-3-phosphate dehydrogenase (NAD(P)+) (phosphorylating): BTF1_21455.
7) 3-Phospho-D-glyceroyl phosphate <=> 3-Phospho-D-glycerate. ATP + 3-Phospho-D-glycerate <=> ADP + 3-Phospho-D-glyceroyl phosphate (R01512, EC 2.7.2.3). Catalysed by phosphoglycerate kinase: pgk (BTF1_24075).
8) 3-Phospho-D-glycerate <=> 2-Phospho-D-glycerate. 2-Phospho-D-glycerate <=> 3-Phospho-D-glycerate (R01518, EC 5.4.2.11, 5.4.2.12). Catalysed by 2,3-bisphosphoglycerate-dependent phosphoglycerate mutase: gpmA (BTF1_09520), BTF1_06200, BTF1_16785, BTF1_23405, BTF1_07710; 2,3-bisphosphoglycerate-independent phosphoglycerate mutase: BTF1_24065.
9) 2-Phospho-D-glycerate <=> Phosphoenolpyruvate. 2-Phospho-D-glycerate <=> Phosphoenolpyruvate + H2O (R00658, EC 4.2.1.11). Catalysed by enolase 1/2/3: eno (BTF1_24060).
10) Phosphoenolpyruvate => Pyruvate. ATP + Pyruvate <=> ADP + Phosphoenolpyruvate (R00200, EC 2.7.1.40). Catalysed by pyruvate kinase: BTF1_14025, BTF1_21535.

[Gluconeogenesis, oxaloacetate => fructose-6P (module M00003, complete in this genome)]
1) Oxaloacetate => Phosphoenolpyruvate. ATP + Oxaloacetate <=> ADP + Phosphoenolpyruvate + CO2 (R00341, EC 4.1.1.49). Catalysed by phosphoenolpyruvate carboxykinase (ATP): BTF1_22370.
2) Phosphoenolpyruvate <=> 2-Phospho-D-glycerate. Reaction R00658 (eno), as in step 9 of module M00001.
3) 2-Phospho-D-glycerate <=> 3-Phospho-D-glycerate. Reaction R01518 (gpmA, BTF1_06200, BTF1_16785, BTF1_23405, BTF1_07710, BTF1_24065), as in step 8 of module M00001.
4) 3-Phospho-D-glycerate <=> 3-Phospho-D-glyceroyl phosphate. Reaction R01512 (pgk), as in step 7 of module M00001.
5) 3-Phospho-D-glyceroyl phosphate <=> D-Glyceraldehyde 3-phosphate. Reaction R01061 (BTF1_24080, BTF1_21455), as in step 6 of module M00001. Alternatively: Reaction R01063 (BTF1_21455), as in step 6 of module M00001.
6) D-Glyceraldehyde 3-phosphate <=> Glycerone phosphate. Reaction R01015 (tpiA), as in step 5 of module M00001.
7) Glycerone phosphate + D-Glyceraldehyde 3-phosphate <=> D-Fructose 1,6-bisphosphate. Reaction R01068 (BTF1_25080), as in step 4 of module M00001.
8) D-Fructose 1,6-bisphosphate => D-Fructose 6-phosphate. D-Fructose 1,6-bisphosphate + H2O <=> D-Fructose 6-phosphate + Orthophosphate (R00762, EC 3.1.3.11). Catalysed by fructose-1,6-bisphosphatase II: glpX (BTF1_25065), BTF1_23365.

[Pyruvate oxidation, pyruvate => acetyl-CoA (module M00307, complete in this genome)]
1) Pyruvate + Thiamin diphosphate => 2-(alpha-Hydroxyethyl)thiamine diphosphate. Pyruvate + Thiamin diphosphate <=> 2-(alpha-Hydroxyethyl)thiamine diphosphate + CO2 (R00014, EC 1.2.4.1). Catalysed by pyruvate dehydrogenase E1 component subunit alpha: BTF1_18165; pyruvate dehydrogenase E1 component subunit beta: BTF1_18160.
2) 2-(alpha-Hydroxyethyl)thiamine diphosphate + Enzyme N6-(lipoyl)lysine <=> [Dihydrolipoyllysine-residue acetyltransferase] S-acetyldihydrolipoyllysine + Thiamin diphosphate (R03270, EC 1.2.4.1). Catalysed by pyruvate dehydrogenase E1 component subunit alpha: BTF1_18165; pyruvate dehydrogenase E1 component subunit beta: BTF1_18160.
3) [Dihydrolipoyllysine-residue acetyltransferase] S-acetyldihydrolipoyllysine <=> Acetyl-CoA + Enzyme N6-(dihydrolipoyl)lysine. Acetyl-CoA + Enzyme N6-(dihydrolipoyl)lysine <=> CoA + [Dihydrolipoyllysine-residue acetyltransferase] S-acetyldihydrolipoyllysine (R02569, EC 2.3.1.12). Catalysed by pyruvate dehydrogenase E2 component (dihydrolipoyllysine-residue acetyltransferase): BTF1_11385, BTF1_18155.
Alternative to steps 1-3: Pyruvate => Acetyl-CoA. Pyruvate + CoA + NAD+ <=> Acetyl-CoA + CO2 + NADH + H+ (R00209, EC 1.2.1.104). Catalysed by pyruvate dehydrogenase E1 component subunit alpha: BTF1_18165; pyruvate dehydrogenase E1 component subunit beta: BTF1_18160; dihydrolipoyl dehydrogenase: BTF1_10495, BTF1_19140, acoL (BTF1_11380), BTF1_18150; pyruvate dehydrogenase E2 component (dihydrolipoyllysine-residue acetyltransferase): BTF1_11385, BTF1_18155. Alternatively: 2 Reduced ferredoxin + Acetyl-CoA + CO2 + 2 H+ <=> 2 Oxidized ferredoxin + Pyruvate + CoA (R01196, EC 1.2.7.11). Catalysed by 2-oxoglutarate/2-oxoacid ferredoxin oxidoreductase subunit alpha: BTF1_16925; 2-oxoglutarate/2-oxoacid ferredoxin oxidoreductase subunit beta: BTF1_16920.
4) Enzyme N6-(dihydrolipoyl)lysine <=> Enzyme N6-(lipoyl)lysine. Enzyme N6-(dihydrolipoyl)lysine + NAD+ <=> Enzyme N6-(lipoyl)lysine + NADH + H+ (R07618, EC 1.8.1.4). Catalysed by dihydrolipoyl dehydrogenase: BTF1_10495, BTF1_19140, acoL, BTF1_18150.

[Further reactions]
beta-D-Glucose => beta-D-Glucose 6-phosphate. ATP + beta-D-Glucose <=> ADP + beta-D-Glucose 6-phosphate (R01600, EC 2.7.1.2). Catalysed by glucokinase: BTF1_19690.
alpha-D-Glucose 6-phosphate <=> beta-D-Glucose 6-phosphate (R02739, EC 5.3.1.9). Catalysed by glucose-6-phosphate isomerase: pgi.
alpha-D-Glucose 6-phosphate <=> beta-D-Fructose 6-phosphate (R02740, EC 5.3.1.9). Catalysed by glucose-6-phosphate isomerase: pgi.
D-Glyceraldehyde 3-phosphate => 3-Phospho-D-glycerate. D-Glyceraldehyde 3-phosphate + NADP+ + H2O <=> 3-Phospho-D-glycerate + NADPH + H+ (R01058, EC 1.2.1.9). Catalysed by glyceraldehyde-3-phosphate dehydrogenase (NADP+): BTF1_01895.
Acetate => Acetyl-CoA. ATP + Acetate + CoA <=> AMP + Diphosphate + Acetyl-CoA (R00235, EC 6.2.1.1). Catalysed by acetyl-CoA synthetase: BTF1_21775, BTF1_21850, BTF1_09965.
Acetaldehyde <=> Acetate. Acetaldehyde + NAD+ + H2O <=> Acetate + NADH + H+ (R00710, EC 1.2.1.3). Catalysed by aldehyde dehydrogenase (NAD+): BTF1_04130, BTF1_11690, BTF1_15525.
(S)-Lactate <=> Pyruvate. (S)-Lactate + NAD+ <=> Pyruvate + NADH + H+ (R00703, EC 1.1.1.27). Catalysed by L-lactate dehydrogenase: ldh (BTF1_23525), ldh (BTF1_22990), ldh (BTF1_07000).
Ethanol <=> Acetaldehyde. Ethanol + NAD+ <=> Acetaldehyde + NADH + H+ (R00754, EC 1.1.1.1). Catalysed by alcohol dehydrogenase: BTF1_14775; S-(hydroxymethyl)glutathione dehydrogenase / alcohol dehydrogenase: BTF1_10520, BTF1_12995; acetaldehyde dehydrogenase / alcohol dehydrogenase: BTF1_20460; alcohol dehydrogenase, propanol-preferring: BTF1_08610.
D-Glucose 1-phosphate <=> alpha-D-Glucose 6-phosphate (R00959, EC 5.4.2.2). Catalysed by phosphoglucomutase: BTF1_23125.
D-Glucose => alpha-D-Glucose 6-phosphate. Protein N(pi)-phospho-L-histidine + D-Glucose <=> Protein histidine + alpha-D-Glucose 6-phosphate (R02738, EC 2.7.1.199). Catalysed by sugar PTS system EIIA component: BTF1_24980; glucose PTS system EIICBA or EIICB component: BTF1_18565.
Salicin => Salicin 6-phosphate. Protein N(pi)-phospho-L-histidine + Salicin <=> Protein histidine + Salicin 6-phosphate (R04394, EC 2.7.1.-). Catalysed by sugar PTS system EIIA component: BTF1_24980.
Salicin 6-phosphate => beta-D-Glucose 6-phosphate. Salicin 6-phosphate + H2O <=> Salicyl alcohol + beta-D-Glucose 6-phosphate (R05134, EC 3.2.1.86). Catalysed by 6-phospho-beta-glucosidase: BTF1_24415.
Arbutin => Arbutin 6-phosphate. Protein N(pi)-phospho-L-histidine + Arbutin <=> Protein histidine + Arbutin 6-phosphate (R05132, EC 2.7.1.-). Catalysed by sugar PTS system EIIA component: BTF1_24980.
Arbutin 6-phosphate => beta-D-Glucose 6-phosphate. Arbutin 6-phosphate + H2O <=> Hydroquinone + beta-D-Glucose 6-phosphate (R05133, EC 3.2.1.86). Catalysed by 6-phospho-beta-glucosidase: BTF1_24415.

[Compounds on the reference map, across all species]
Pyruvate; Acetyl-CoA; D-Glucose; Acetate; Oxaloacetate; Thiamin diphosphate; Phosphoenolpyruvate; Acetaldehyde; D-Fructose 6-phosphate; D-Glucose 1-phosphate; Glycerone phosphate; D-Glyceraldehyde 3-phosphate; (S)-Lactate; 3-Phospho-D-glycerate; beta-D-Glucose; 3-Phospho-D-glyceroyl phosphate; alpha-D-Glucose; D-Fructose 1,6-bisphosphate; Ethanol; 2-Phospho-D-glycerate; alpha-D-Glucose 6-phosphate; 2,3-Bisphospho-D-glycerate; beta-D-Glucose 6-phosphate; Salicin; 2-(alpha-Hydroxyethyl)thiamine diphosphate; Arbutin; Arbutin 6-phosphate; Salicin 6-phosphate; Enzyme N6-(lipoyl)lysine; Enzyme N6-(dihydrolipoyl)lysine; [Dihydrolipoyllysine-residue acetyltransferase] S-acetyldihydrolipoyllysine

[Modules complete in this genome]
Glycolysis, core module involving three-carbon compounds (M00002)
Gluconeogenesis, oxaloacetate => fructose-6P (M00003)
Glycolysis (Embden-Meyerhof pathway), glucose => pyruvate (M00001)
Pyruvate oxidation, pyruvate => acetyl-CoA (M00307)

[Related pathways]
Citrate cycle (TCA cycle); Pentose phosphate pathway; Starch and sucrose metabolism; Pyruvate metabolism; Propanoate metabolism; Carbon fixation by Calvin cycle
